Vitamin B2 metabolism in Escherichia coli O104 H4 str Ec11 5603
Subsystem of AGORA2 Escherichia coli O104 H4 str Ec11 5603, a genome-scale metabolic model of Escherichia coli O104 H4 str Ec11 5603, version 2.01. It holds 14 reactions and 18 genes.

- D-ribulose 5-phosphate(2-) → 3,4-dihydroxy-2-butanone 4-phosphate + Formate + proton in the cytosol. 3,4-Dihydroxy-2-butanone-4-phosphate synthase (EC 4.1.99.12), encoded by 1240765.3.4021_6.peg.
- 4-(1-D-Ribitylamino)-5-aminouracil + 3,4-dihydroxy-2-butanone 4-phosphate → 6,7-Dimethyl-8-(1-D-ribityl)lumazine + 2 Water + hydrogenphosphate in the cytosol. riboflavin synthase (EC 2.5.1.9), encoded by 1240765.3.773_8.peg.
- 2 6,7-Dimethyl-8-(1-D-ribityl)lumazine → 4-(1-D-Ribitylamino)-5-aminouracil + Riboflavin in the cytosol. riboflavin synthase (EC 2.5.1.9), encoded by 1240765.3.2337_10.peg.
- ATP + Riboflavin → ADP + FMN + proton in the cytosol. Riboflavin Kinase (EC 2.7.1.26), encoded by 1240765.3.350_19_17.peg.
- ATP + FMN + proton → Flavin adenine dinucleotide oxidized + Diphosphate in the cytosol. FMN Adenylyltransferase (EC 2.7.7.2), encoded by 1240765.3.350_19_17.peg.
- FMN + proton + Nicotinamide adenine dinucleotide - reduced → Reduced FMN + Nicotinamide adenine dinucleotide in the cytosol. FMN reductase (EC 1.5.1.29), encoded by WP_001028096.1 or BAE71_RS06755.
- 2,5-Diamino-6-(ribosylamino)-4-(3H)-pyrimidinone 5-phosphate + Water + proton → 5-Amino-6-(5-phosphoribosylamino)uracil + Ammonium in the cytosol. diaminohydroxyphosphoribosylaminopryrimidine deaminase (25drapp) (EC 3.5.4.26), encoded by 1240765.3.772_2_5.peg.
- 5-Amino-6-(5-phosphoribosylamino)uracil + proton + Nicotinamide adenine dinucleotide phosphate - reduced → 5-Amino-6-(5-phosphoribitylamino)uracil + Nicotinamide adenine dinucleotide phosphate in the cytosol. 5-amino-6-(5-phosphoribosylamino)uracil reductase (EC 1.1.1.193), encoded by 1240765.3.772_2_5.peg.
- 5-Amino-6-(5-phosphoribitylamino)uracil + Water → 4-(1-D-Ribitylamino)-5-aminouracil + hydrogenphosphate in the cytosol. pyrimidine phosphatase (EC 3.1.3.-), encoded by WP_001299673.1.
- 4 Fe2+ + 4 proton + O2 → 4 Fe3+ + 2 Water in the cytosol. Ferroxidase (EC 1.16.3.1), encoded by BAE71_RS06105.
- GTP + 3 Water → 2,5-Diamino-6-hydroxy-4-(5-phosphoribosylamino)-pyrimidine + Formate + 2 proton + Diphosphate in the cytosol. GTP cyclohydrolase II (EC 3.5.4.25), encoded by 1240765.3.1923.peg.
- 2,5-Diamino-6-hydroxy-4-(5-phosphoribosylamino)-pyrimidine + Water + proton → 5-Amino-6-(5-phosphoribosylamino)uracil + Ammonium in the cytosol. diaminohydroxyphosphoribosylaminopyrimidine deaminase (EC 3.5.4.26), encoded by (BAE71_RS03825 and BAE71_RS03825) or (BAE71_RS18800 or WP_001295158.1).
- ATP + GTP → AMP + Guanosine 3-diphosphate 5-triphosphate + proton in the cytosol. GTP diphosphokinase (EC 2.7.6.5), encoded by BAE71_RS18235 or BAE71_RS23335 or WP_000226815.1.
- Water + NMN → hydrogenphosphate + N-Ribosylnicotinamide in the cytosol. 5-Nucleotidase (dTMP) (EC 3.1.3.35, 3.1.3.5, 3.1.3.89), encoded by BAE71_RS04180 or BAE71_RS25805.

Genes: 1240765.3.772_2_5.peg, 1240765.3.4021_6.peg, BAE71_RS03825, BAE71_RS18800, WP_001295158.1, BAE71_RS06105, 1240765.3.350_19_17.peg, WP_001028096.1, BAE71_RS06755, 1240765.3.1923.peg, BAE71_RS18235, BAE71_RS23335, WP_000226815.1, BAE71_RS04180, BAE71_RS25805, WP_001299673.1, 1240765.3.773_8.peg, 1240765.3.2337_10.peg